Glycolysis / Gluconeogenesis in Treponema pallidum subsp. pallidum (strain SS14)
Subsystem of Path2Models BMID000000141311, a genome-scale metabolic model of Treponema pallidum subsp. pallidum (strain SS14). It holds 25 reactions and 12 genes.
The model assigns no subsystems; reactions are grouped by the KEGG pathway of their KEGG reaction, so a group may be only a fragment of its pathway. Arrows are two-way because the pipeline did not curate directions.

- D-fructofuranose 1,6-bisphosphate(4-) <-> D-glyceraldehyde 3-phosphate + glycerone phosphate in the intracellular. D-fructose-1,6-bisphosphate D-glyceraldehyde-3-phosphate-lyase (glycerone-phosphate-forming) (EC 4.1.2.13), encoded by TPASS_0662.
- H(+) + NADH(2-) + 3-phosphonato-D-glyceroyl phosphate(4-) <-> D-glyceraldehyde 3-phosphate + NAD(+) + phosphate in the intracellular. D-glyceraldehyde-3-phosphate:NAD+ oxidoreductase (phosphorylating) (EC 1.2.1.12, 1.2.1.13, 1.2.1.59), encoded by TPASS_0844.
- glycerone phosphate <-> D-glyceraldehyde 3-phosphate in the intracellular. D-glyceraldehyde-3-phosphate aldose-ketose-isomerase (EC 5.3.1.1), encoded by TPASS_0537.
- H(+) + 3-phosphonato-D-glyceroyl phosphate(4-) + NADPH <-> NADP(+) + D-glyceraldehyde 3-phosphate + phosphate in the intracellular. D-glyceraldehyde-3-phosphate:NADP+ oxidoreductase (phosphorylating) (EC 1.2.1.13, 1.2.1.59), encoded by TPASS_0844.
- H(+) + D-fructofuranose 1,6-bisphosphate(4-) + ADP <-> ATP + beta-D-fructofuranose 6-phosphate(2-) in the intracellular. ATP:D-fructose-6-phosphate 1-phosphotransferase (EC 2.7.1.11), encoded by TPASS_0108.
- beta-D-fructofuranose 6-phosphate(2-) <-> alpha-D-glucose 6-phosphate(2-) in the intracellular. alpha-D-Glucose 6-phosphate ketol-isomerase (EC 5.3.1.9), encoded by TPASS_0475.
- alpha-D-glucose 6-phosphate(2-) <-> beta-D-glucose 6-phosphate(2-) in the intracellular. alpha-D-Glucose 6-phosphate ketol-isomerase (EC 5.1.3.15, 5.3.1.9), encoded by TPASS_0475.
- beta-D-fructofuranose 6-phosphate(2-) <-> beta-D-glucose 6-phosphate(2-) in the intracellular. D-glucose-6-phosphate aldose-ketose-isomerase (EC 5.3.1.9), encoded by TPASS_0475.
- H(+) + beta-D-glucose 6-phosphate(2-) + ADP <-> beta-D-glucose + ATP in the intracellular. ATP:beta-D-glucose 6-phosphotransferase (EC 2.7.1.1, 2.7.1.2), encoded by TPASS_0505.
- beta-D-glucose + an oligophosphate <-> an oligophosphate + beta-D-glucose 6-phosphate(2-) in the intracellular. Polyphosphate:D-glucose 6-phosphotransferase (EC 2.7.1.63), encoded by TPASS_0505.
- an oligophosphate + alpha-D-glucose <-> an oligophosphate + alpha-D-glucose 6-phosphate(2-) in the intracellular. Polyphosphate:D-glucose 6-phosphotransferase (EC 2.7.1.63), encoded by TPASS_0505.
- H(+) + alpha-D-glucose 6-phosphate(2-) + ADP <-> ATP + alpha-D-glucose in the intracellular. ATP:alpha-D-glucose 6-phosphotransferase (EC 2.7.1.1, 2.7.1.2), encoded by TPASS_0505.
- H2O + alpha-D-glucose 6-phosphate(2-) <-> phosphate + alpha-D-glucose in the intracellular. alpha-D-Glucose 6-phosphate phosphohydrolase (EC 3.1.3.9), encoded by TPASS_0505.
- H(+) + AMP + alpha-D-glucose 6-phosphate(2-) <-> ADP + alpha-D-glucose in the intracellular. ADP:D-glucose 6-phosphotransferase (EC 2.7.1.147), encoded by TPASS_0505.
- H(+) + AMP + beta-D-glucose 6-phosphate(2-) <-> beta-D-glucose + ADP in the intracellular. ADP:D-glucose 6-phosphotransferase (EC 2.7.1.147), encoded by TPASS_0505.
- H2O + D-fructofuranose 1,6-bisphosphate(4-) <-> beta-D-fructofuranose 6-phosphate(2-) + phosphate in the intracellular. D-Fructose-1,6-bisphosphate 1-phosphohydrolase (EC 3.1.3.11), encoded by TPASS_0108.
- H(+) + AMP + D-fructofuranose 1,6-bisphosphate(4-) <-> ADP + beta-D-fructofuranose 6-phosphate(2-) in the intracellular. ADP:D-fructose-6-phosphate 1-phosphotransferase (EC 2.7.1.146), encoded by TPASS_0108.
- 3-phosphonato-D-glyceroyl phosphate(4-) + ADP <-> 3-phospho-D-glycerate + ATP in the intracellular. ATP:3-phospho-D-glycerate 1-phosphotransferase (EC 2.7.2.3), encoded by TPASS_0538.
- 3-phospho-D-glycerate <-> 2-phospho-D-glycerate in the intracellular. 2-Phospho-D-glycerate 2,3-phosphomutase (EC 5.4.2.1, 5.4.2.4), encoded by TPASS_0168.
- H2O + phosphoenolpyruvate <-> 2-phospho-D-glycerate in the intracellular. 2-phospho-D-glycerate hydro-lyase (phosphoenolpyruvate-forming) (EC 4.2.1.11), encoded by TPASS_0817.
- H(+) + oxaloacetate + GTP <-> CO(2) + GDP(2-) + phosphoenolpyruvate in the intracellular. GTP:oxaloacetate carboxy-lyase (adding GTP;phosphoenolpyruvate-forming) (EC 4.1.1.32), encoded by TPASS_0122.
- H(+) + CO(2) + phosphoenolpyruvate + IDP <-> ITP(3-) + oxaloacetate in the intracellular. ITP:oxaloacetate carboxy-lyase (adding ITP; phosphoenolpyruvate-forming) (EC 4.1.1.32, 4.1.1.49), encoded by TPASS_0122.
- CO(2) + ADP + phosphoenolpyruvate <-> ATP + oxaloacetate in the intracellular. ATP:oxaloacetate carboxy-lyase (transphosphorylating;phosphoenolpyruvate-forming) (EC 4.1.1.49), encoded by TPASS_0122.
- H(+) + CO(2) + reduced ferredoxin + acetyl-CoA(4-) <-> CoA + oxidized ferredoxin + pyruvate in the intracellular. pyruvate:ferredoxin 2-oxidoreductase (CoA-acetylating) (EC 1.2.7.-, 1.2.7.1), encoded by TPASS_0939.
- pyruvate + ATP <-> H(+) + ADP + phosphoenolpyruvate in the intracellular. ATP:pyruvate 2-O-phosphotransferase (EC 2.7.1.40), encoded by TPASS_1010.

Genes: TPASS_0662, TPASS_0817, TPASS_0168, TPASS_0844, TPASS_0537, TPASS_0108, TPASS_0475, TPASS_0505, TPASS_0538, TPASS_0122, TPASS_1010, TPASS_0939